Lactobacillus sakei strain MFPB16A1401 (Tjmoutinho/Lactobacillus): Exchange and demand reactions
Organism: Latilactobacillus sakei
94 reactions.

Boundary reactions, extracellular, both ways: L-methionine R-oxide; Pb; L-alanylglycine; ala-L-Thr-L; ala-L-glu-L; Salicin; Cd2+; GLUM; D-Fructose; H2O; L-Glutamate; Na+; Cu2+; H+; L-Arabinose; D-Mannitol; Cys-Gly; GLCN; L-Arginine; Ornithine; Maltose; Glycerol; Gly-Met; Phosphate; L-Methionine; Choline sulfate; Zn2+; Choline; ala-L-asp-L; Sucrose; Dulcose; Gly-Phe; L-Serine; Xylose; D-Methionine; N-Acetyl-D-glucosamine; Butyro-betaine; Gly-Cys; Ursin; XAN; Gly-Gln; Allantoin; Sorbitol; Galactose; Cytosine; Mg; D-Mannose; Thiamin; L-Lysine; BET; Gly-Tyr; fe3; Mn2+; Co2+; ARSENOBETAINE; L-Methionine S-oxide; Hg2+; Ala-Leu; gly-asp-L; D-Glucose; TRHL; D-Ribose; HYXN; crotonobetaine; gly-pro-L; Gly-Leu; BIOT; O2; gly-glu-L; Ala-Gln; Uracil; met-L-ala-L; gly-asn-L; K+; Ala-His; CELB; CO2; Putrescine; Menaquinone 7; L-Tryptophan; Ca2+; CoA; NADP; ocdca; meso-2,6-Diaminopimelate; Folate; Sulfate; L-Valine; Heme; Spermidine; L-Isoleucine; Riboflavin; Cl-.

Boundary reactions, cytosol, both ways: Biomass.